purine metabolism (elixir2026-project22/automatic_layout_following_our_rules): EC 3.2.2.7 adenosine nucleosidase
Organism: an organism or community that the file does not name
3 reactions.

reaction | equation | compartment | EC | gene rule | PMID
rx_28809f586e: BR16044 | H2O + adenosine <-> adenine + D-ribose | default | 3.2.2.1, 3.2.2.16, 3.2.2.2, 3.2.2.22, 3.2.2.3, 3.2.2.30, 3.2.2.7, 3.2.2.8, 3.2.2.9 | - | -
rx_50147a1ec3: BS214500 | H2O + guanosine <-> guanine + D-ribose | default | 3.2.2.1, 3.2.2.2, 3.2.2.7, 3.2.2.8 | - | -
rx_e661421360: BR16042 | H2O + Inosine <-> D-ribose + hypoxanthine | default | 3.2.2.1, 3.2.2.2, 3.2.2.3, 3.2.2.7, 3.2.2.8 | - | -